One subsystem of Lactobacillus sp. HMSC061B07 (Tjmoutinho/Lactobacillus), a genome-scale metabolic model of Lactobacillus sp. HMSC061B07: 9 reactions and 10 genes.
The model file names no subsystems; reactions are grouped by the subsystem or pathway that their identifiers have in BiGG, VMH, KEGG or MetaCyc, so a group may be only a fragment of its pathway.

1. ATP:(R)-mevalonate 5-phosphotransferase, EC 2.7.1.36
   ATP + Mevalonic acid <-> ADP + H+ + 5-phosphomevalonate  (cytosol)
   Genes: 1739373_._3_._peg_._3090

2. ATP:(R)-5-phosphomevalonate phosphotransferase, EC 2.7.4.2
   ATP + H+ + 5-phosphomevalonate <-> ADP + 5-diphosphomevalonate  (cytosol)
   Genes: 1739373_._3_._peg_._1310

3. ATP:(R)-5-diphosphomevalonate carboxy-lyase (adding ATP; isopentenyl-diphosphate-forming), EC 4.1.1.33
   ATP + 5-diphosphomevalonate -> ADP + Phosphate + CO2 + Isopentenyldiphosphate  (cytosol)
   Genes: 1739373_._3_._peg_._3089

4. trans,trans-Farnesyl-diphosphate:isopentenyl-diphosphate farnesyltranstransferase, EC 2.5.1.29
   Isopentenyldiphosphate + Farnesyldiphosphate -> PPi + H+ + Geranylgeranyl diphosphate  (cytosol)
   Genes: (1739373_._3_._peg_._1837 or 1739373_._3_._peg_._304) or 1739373_._3_._peg_._305

5. Isopentenyl-diphosphate delta3-delta2-isomerase, EC 5.3.3.2
   Isopentenyldiphosphate <-> DMAPP  (cytosol)
   Genes: 1739373_._3_._peg_._3088

6. Dimethylallyl-diphosphate:isopentenyl-diphosphate, EC 2.5.1.1
   Isopentenyldiphosphate + DMAPP -> PPi + H+ + Geranyldiphosphate  (cytosol)
   Genes: 1739373_._3_._peg_._2803

7. Geranyl-diphosphate:isopentenyl-diphosphate geranyltrans-transferase, EC 2.5.1.10
   Isopentenyldiphosphate + Geranyldiphosphate -> PPi + H+ + Farnesyldiphosphate  (cytosol)
   Genes: 1739373_._3_._peg_._2803 or 1739373_._3_._peg_._2803

8. Undecaprenyl diphosphate synthase, EC 2.5.1.31
   8 Isopentenyldiphosphate + Farnesyldiphosphate <-> 8 PPi + 8 H+ + Bactoprenyl diphosphate  (cytosol)
   Genes: 1739373_._3_._peg_._2860

9. (R)-Mevalonate:NAD+ oxidoreductase (CoA-acetylating), EC 1.1.1.88
   2 NAD + CoA + Mevalonic acid <-> 2 NADH + 2 H+ + HMG-CoA  (cytosol)
   Genes: 1739373_._3_._peg_._801

Subsystem: Terpenoid backbone biosynthesis